One subsystem of bin_006 (David-Lee86/min-com-choc), a genome-scale metabolic model of an organism or community that the file does not name: 3 reactions and 4 genes.

- H+ + H2O + 2'-deoxycytidine → 2'-deoxyuridine + ammonium in the cytosol. Deoxycytidine aminohydrolase, encoded by bin_006_contig9_276605_277057_+.
- 2'-deoxyuridine + phosphate → 2-deoxy-α-D-ribose 1-phosphate + uracil in the cytosol. deoxyuridine:orthophosphate 2-deoxy-D-ribosyltransferase, encoded by (bin_006_contig33_17433_17717_+) or (bin_006_contig62_17876_18637_-).
- phosphate + thymidine ⇌ 2-deoxy-α-D-ribose 1-phosphate + thymine in the cytosol. Thymidine:orthophosphate deoxyribosyltransferase, encoded by (bin_006_contig33_17433_17717_+) or (bin_006_contig49_58362_59729_+).

Subsystem: pyrimidine deoxyribonucleosides degradation